Lysine Metabolism in Mus musculus
Subsystem of RAW264_7_without metabolites (mabouelkheirdepauw/modelwithoutmetabolites), a genome-scale metabolic model of Mus musculus. It holds 12 reactions and 8 genes.

1. 2-Oxoadipate:lipoamde 2-oxidoreductase(decarboxylating and acceptor-succinylating) (mitochondria), EC 1.2.1.52, 1.2.4.2, 1.8.1.4
   2-Oxoadipate + CoA + NAD+ => CO2 + Glutaryl-CoA + NADH  (mitochondrion)
   Genes: (Ogdh) and (Dld and Pdhx) and (Dlst) or (Ogdh) and (Dld and Pdhx) and (Dlst)

2. AAPSAS
   H2O + H+ + 2;3;4;5-Tetrahydropyridine-2-carboxylate => L-2-Aminoadipate 6-semialdehyde  (cytoplasm)

3. L-aminoadipate-semialdehyde dehydrogenase (NADH), EC 1.2.1.31
   L-2-Aminoadipate 6-semialdehyde + H2O + NAD+ => L-2-Aminoadipate + 2 H+ + NADH  (cytoplasm)

4. L-2-aminoadipate shuttle (cytosol/mitochondria)
   L-2-Aminoadipate [cytoplasm] + 2-Oxoglutarate [mitochondrion] <=> L-2-Aminoadipate [mitochondrion] + 2-Oxoglutarate [cytoplasm]
   Genes: Slc25a21

5. AATAi
   L-2-Aminoadipate + 2-Oxoglutarate => 2-Oxoadipate + L-Glutamate  (cytoplasm)
   Genes: (Aadat) or (Aadat)

6. L-lysine oxidase, peroxisomal, EC 1.4.3.14
   H2O + L-Lysine + O2 => 6-Amino-2-oxohexanoate + Hydrogen peroxide + Ammonium  (peroxisome)

7. PPD2CSPp
   6-Amino-2-oxohexanoate => delta1-Piperideine-2-carboxylate + H2O  (peroxisome)

8. Delta1-piperideine-2-carboxylate reductase, perixosomal, EC 1.5.1.1, 1.5.1.21
   delta1-Piperideine-2-carboxylate + H+ + NADH => L-Pipecolate + NAD+  (peroxisome)

9. L-pipecolate oxidase, peroxisomal, EC 1.5.3.7
   L-Pipecolate + O2 => Hydrogen peroxide + H+ + 2;3;4;5-Tetrahydropyridine-2-carboxylate  (peroxisome)
   Genes: Pipox

10. Saccharopine dehydrogenase (NADP, L-lysine forming), mitochondrial, EC 1.5.1.8
   2-Oxoglutarate + H+ + L-Lysine + NADPH => H2O + NADP+ + L-Saccharopine  (mitochondrion)
   Genes: Aass

11. Saccharopine dehydrogenase (NAD, L-glutamate forming), mitochondrial, EC 1.5.1.10, 1.5.1.9
   H2O + NADP+ + L-Saccharopine => L-2-Aminoadipate 6-semialdehyde + L-Glutamate + H+ + NADPH  (mitochondrion)
   Genes: Aass

12. L-aminoadipate-semialdehyde dehydrogenase (NADH), mitochondrial, EC 1.2.1.31
   L-2-Aminoadipate 6-semialdehyde + H2O + NAD+ => L-2-Aminoadipate + 2 H+ + NADH  (mitochondrion)

Genes: Slc25a21, Ogdh, Dld, Pdhx, Dlst, Aadat, Pipox, Aass